Metabolic pathways - Puccinia graminis (part 6 of 8)
KEGG pathway pgr01100
Organism: Puccinia graminis (Eukaryotes > Fungi > Basidiomycetes > Pucciniomycetes)
Genes are placed on KEGG's reference pathway by orthology. The organism may not use every step.

## Further reactions
  Acetate <=> Acetyl adenylate. ATP + Acetate <=> Diphosphate + Acetyl adenylate (R00316, EC 6.2.1.1). Catalysed by acetyl-CoA synthetase: PGTG_00847.
  Acetyl adenylate <=> Acetyl-CoA. Acetyl adenylate + CoA <=> AMP + Acetyl-CoA (R00236, EC 6.2.1.1). Catalysed by acetyl-CoA synthetase: PGTG_00847.
  Acetaldehyde <=> Acetate. Acetaldehyde + NAD+ + H2O <=> Acetate + NADH + H+ (R00710, EC 1.2.1.3). Catalysed by aldehyde dehydrogenase (NAD+): PGTG_05992, PGTG_15008, PGTG_15009, PGTG_15016, PGTG_20239.
  Pyruvate <=> (R)-Lactate. (R)-Lactate + 2 Ferricytochrome c <=> Pyruvate + 2 Ferrocytochrome c + 2 H+ (R00197, EC 1.1.2.4). Catalysed by D-lactate dehydrogenase (cytochrome): PGTG_04847.
  Pyruvate <=> Acetyl-CoA. Pyruvate + CoA + NAD+ <=> Acetyl-CoA + CO2 + NADH + H+ (R00209, EC 1.2.1.104). Catalysed by pyruvate dehydrogenase E1 component subunit alpha: PGTG_12856; dihydrolipoyl dehydrogenase: PGTG_07188; pyruvate dehydrogenase E2 component (dihydrolipoyllysine-residue acetyltransferase): PGTG_13026, PGTG_18746.
  Pyruvate <=> L-Cysteine. L-Cysteine + H2O <=> Hydrogen sulfide + Pyruvate + Ammonia (R00782, EC 4.4.1.1). Catalysed by cystathionine gamma-lyase: PGTG_06587.
  L-Cystine <=> Thiocysteine. L-Cystine + H2O <=> Pyruvate + Ammonia + Thiocysteine (R02408, EC 4.4.1.1). Catalysed by cystathionine gamma-lyase: PGTG_06587.
  L-Cysteate <=> 3-Sulfopyruvate. L-Cysteate + 2-Oxoglutarate <=> 3-Sulfopyruvate + L-Glutamate (R02433, EC 2.6.1.1). Catalysed by aspartate aminotransferase, cytoplasmic: PGTG_10702; aspartate aminotransferase, mitochondrial: PGTG_13064, PGTG_13065.
  Pyruvate <=> Mercaptopyruvate. Mercaptopyruvate + Thioredoxin <=> Hydrogen sulfide + Pyruvate + Thioredoxin disulfide (R03105, EC 2.8.1.2). Catalysed by thiosulfate/3-mercaptopyruvate sulfurtransferase: PGTG_09551.
  3-Sulfinylpyruvate <=> 3-Sulfino-L-alanine. 3-Sulfino-L-alanine + 2-Oxoglutarate <=> 3-Sulfinylpyruvate + L-Glutamate (R02619, EC 2.6.1.1). Catalysed by aspartate aminotransferase, cytoplasmic: PGTG_10702; aspartate aminotransferase, mitochondrial: PGTG_13064, PGTG_13065.
  L-Cysteine + [Enzyme]-cysteine <=> [Enzyme]-S-sulfanylcysteine. [Enzyme]-cysteine + L-Cysteine <=> [Enzyme]-S-sulfanylcysteine + L-Alanine (R07460, EC 2.8.1.7). Catalysed by cysteine desulfurase: PGTG_05047, PGTG_12413.
  3-Sulfino-L-alanine <=> Hypotaurine. 3-Sulfino-L-alanine <=> Hypotaurine + CO2 (R02466, EC 4.1.1.15). Catalysed by glutamate decarboxylase: PGTG_07695.
  Taurine <=> L-Cysteate. L-Cysteate <=> Taurine + CO2 (R01682, EC 4.1.1.15). Catalysed by glutamate decarboxylase: PGTG_07695.
  Pyruvate <=> (R)-Lactate. Pyruvate + (R)-2-Hydroxyglutarate <=> (R)-Lactate + 2-Oxoglutarate (R11593, EC 1.1.99.40). Catalysed by (R)-2-hydroxyglutarate---pyruvate transhydrogenase: PGTG_05096.
  Mercaptopyruvate <=> L-Cysteine. L-Cysteine + 2-Oxoglutarate <=> Mercaptopyruvate + Glutamate (R00896, EC 2.6.1.1). Catalysed by aspartate aminotransferase, cytoplasmic: PGTG_10702; aspartate aminotransferase, mitochondrial: PGTG_13064, PGTG_13065.
  Phosphoenolpyruvate <=> Pyruvate. Nucleoside triphosphate + Pyruvate <=> NDP + Phosphoenolpyruvate (R02320, EC 2.7.1.40). Catalysed by pyruvate kinase: PGTG_16473.
  2-Oxoglutarate <=> Succinyl-CoA. 2-Oxoglutarate + CoA + NAD+ <=> Succinyl-CoA + CO2 + NADH + H+ (R08549, EC 1.2.1.105). Catalysed by 2-oxoglutarate dehydrogenase E1 component: PGTG_02140; dihydrolipoyl dehydrogenase: PGTG_07188.
  trans,trans-Farnesyl diphosphate <=> Squalene. 2 trans,trans-Farnesyl diphosphate + NADPH + H+ <=> Squalene + 2 Diphosphate + NADP+ (R06223, EC 2.5.1.21). Catalysed by farnesyl-diphosphate farnesyltransferase: PGTG_00663.
  Lanosterol <=> 4,4-Dimethyl-5alpha-cholesta-8,14,24-trien-3beta-ol. Lanosterol + 6 Reduced ferredoxin + 6 H+ + 3 Oxygen <=> 4,4-Dimethyl-5alpha-cholesta-8,14,24-trien-3beta-ol + Formate + 6 Oxidized ferredoxin + 4 H2O (R12323, EC 1.14.15.36). Catalysed by sterol 14alpha-demethylase: PGTG_07202.
  2-Methylpropanoyl-CoA <=> 2-Methylprop-2-enoyl-CoA. 2-Methylpropanoyl-CoA + Acceptor <=> 2-Methylprop-2-enoyl-CoA + Reduced acceptor (R02661, EC 1.3.8.5, 1.3.8.7). Catalysed by acyl-CoA dehydrogenase: PGTG_01160, PGTG_16899; short-chain 2-methylacyl-CoA dehydrogenase: PGTG_06436, PGTG_13966.
  2-Methylprop-2-enoyl-CoA <=> (S)-3-Hydroxyisobutyryl-CoA. 2-Methylprop-2-enoyl-CoA + H2O <=> (S)-3-Hydroxyisobutyryl-CoA (R04224, EC 4.2.1.17). Catalysed by enoyl-CoA hydratase: PGTG_08623.
  (S)-3-Hydroxyisobutyryl-CoA <=> (S)-3-Hydroxyisobutyrate. (S)-3-Hydroxyisobutyryl-CoA + H2O <=> CoA + (S)-3-Hydroxyisobutyrate (R05064, EC 3.1.2.4). Catalysed by 3-hydroxyisobutyryl-CoA hydrolase: PGTG_07395.
  (S)-3-Hydroxyisobutyrate <=> (S)-Methylmalonate semialdehyde. (S)-3-Hydroxyisobutyrate + NAD+ <=> (S)-Methylmalonate semialdehyde + NADH + H+ (R05066, EC 1.1.1.31). Catalysed by 3-hydroxyisobutyrate dehydrogenase: PGTG_17543.
  (S)-Methylmalonate semialdehyde <=> Propanoyl-CoA. (S)-Methylmalonate semialdehyde + CoA + NAD+ <=> Propanoyl-CoA + CO2 + NADH + H+ (R00935, EC 1.2.1.27). Catalysed by malonate-semialdehyde dehydrogenase (acetylating) / methylmalonate-semialdehyde dehydrogenase: PGTG_05046.
  (S)-Methylmalonate semialdehyde <=> Methylmalonate. (S)-Methylmalonate semialdehyde + NAD+ + H2O <=> Methylmalonate + NADH + H+ (R03869, EC 1.2.1.3). Catalysed by aldehyde dehydrogenase (NAD+): PGTG_05992, PGTG_15008, PGTG_15009, PGTG_15016, PGTG_20239.
  (S)-Methylmalonate semialdehyde <=> L-3-Aminoisobutanoate. L-3-Aminoisobutanoate + 2-Oxoglutarate <=> (S)-Methylmalonate semialdehyde + L-Glutamate (R04188, EC 2.6.1.22). Catalysed by 4-aminobutyrate aminotransferase / (S)-3-amino-2-methylpropionate transaminase: PGTG_07214.
  2-Methylpropanoyl-CoA <=> [Dihydrolipoyllysine-residue (2-methylpropanoyl)transferase] S-(2-methylpropanoyl)dihydrolipoyllysine. 2-Methylpropanoyl-CoA + Enzyme N6-(dihydrolipoyl)lysine <=> CoA + [Dihydrolipoyllysine-residue (2-methylpropanoyl)transferase] S-(2-methylpropanoyl)dihydrolipoyllysine (R02662, EC 2.3.1.168). Catalysed by 2-oxoisovalerate dehydrogenase E2 component (dihydrolipoyl transacylase): PGTG_17722.
  Phosphatidylcholine <=> Phosphatidate. Phosphatidylcholine + H2O <=> Phosphatidate + Choline (R01310, EC 3.1.4.4). Catalysed by phospholipase D1/2: PGTG_03620, PGTG_12177.
  3-Fumarylpyruvate <=> Fumarate + Pyruvate. 3-Fumarylpyruvate + H2O <=> Fumarate + Pyruvate (R01085, EC 3.7.1.5). Catalysed by acylpyruvate hydrolase: PGTG_16394.
  L-Tyrosine + 3,4-Dihydroxy-L-phenylalanine <=> Dopaquinone. 3,4-Dihydroxy-L-phenylalanine + L-Tyrosine + Oxygen <=> Dopaquinone + 3,4-Dihydroxy-L-phenylalanine + H2O (R02078, EC 1.14.18.1). Catalysed by tyrosinase: PGTG_11024, PGTG_13399, PGTG_17780, PGTG_17781, PGTG_21816.
  Mandelonitrile <=> Prunasin. Prunasin + H2O <=> Mandelonitrile + D-Glucose (R02558, EC 3.2.1.21). Catalysed by beta-glucosidase: PGTG_00003, PGTG_00004.
  Prunasin <=> Amygdalin. Prunasin + D-Glucose <=> Amygdalin + H2O (R02985, EC 3.2.1.21). Catalysed by beta-glucosidase: PGTG_00003, PGTG_00004.
  Quercetin <=> Isoquercitrin. Isoquercitrin + H2O <=> Quercetin + beta-D-Glucose (R13065, EC 3.2.1.21). Catalysed by beta-glucosidase: PGTG_00003, PGTG_00004.
  D-Ribulose 5-phosphate <=> D-Ribulose. ATP + D-Ribulose <=> ADP + D-Ribulose 5-phosphate (R01526, EC 2.7.1.47). Catalysed by D-ribulokinase: PGTG_07382, PGTG_13939.
  GMP <=> GDP. GDP + H2O <=> GMP + Orthophosphate (R00328, EC 3.6.1.5). Catalysed by Golgi apyrase: PGTG_08877.
  GDP <=> GTP. GTP + H2O <=> GDP + Orthophosphate (R00335, EC 3.6.1.5). Catalysed by Golgi apyrase: PGTG_08877.
  Guanosine 3'-diphosphate 5'-triphosphate <=> Guanosine 3',5'-bis(diphosphate). Guanosine 3'-diphosphate 5'-triphosphate + H2O <=> Guanosine 3',5'-bis(diphosphate) + Orthophosphate (R03409, EC 3.6.1.11). Catalysed by exopolyphosphatase: PGTG_06744, PGTG_07102.
  GDP <=> GTP. GTP + Pyruvate <=> GDP + Phosphoenolpyruvate (R00430, EC 2.7.1.40). Catalysed by pyruvate kinase: PGTG_16473.
  GTP <=> 3',5'-Cyclic GMP. GTP <=> 3',5'-Cyclic GMP + Diphosphate (R00434, EC 4.6.1.1). Catalysed by adenylate cyclase: PGTG_18866.
  Xanthosine 5'-phosphate <=> Xanthosine. Xanthosine 5'-phosphate + H2O <=> Xanthosine + Orthophosphate (R02719, EC 3.1.3.5). Catalysed by 5'/3'-nucleotidase: PGTG_05726.
  Xanthosine <=> Xanthine. Xanthosine + Orthophosphate <=> Xanthine + alpha-D-Ribose 1-phosphate (R02297, EC 2.4.2.1). Catalysed by purine-nucleoside phosphorylase: PGTG_02143, PGTG_20130.
  dGTP <=> dGMP. dGTP + H2O <=> dGMP + Diphosphate (R01855, EC 3.6.1.-). Catalysed by XTP/dITP diphosphohydrolase: PGTG_06893.
  Deoxyguanosine <=> dGMP. dGMP + H2O <=> Deoxyguanosine + Orthophosphate (R01968, EC 3.1.3.5, 3.1.3.89). Catalysed by 5'/3'-nucleotidase: PGTG_05726; 5'-deoxynucleotidase: PGTG_06099, PGTG_11011.
  Deoxyguanosine <=> Guanine. Deoxyguanosine + Orthophosphate <=> Guanine + 2-Deoxy-D-ribose 1-phosphate (R01969, EC 2.4.2.1). Catalysed by purine-nucleoside phosphorylase: PGTG_02143, PGTG_20130.
  Dihydrofolate <=> Folate. Dihydrofolate + NAD+ <=> Folate + NADH + H+ (R02235, EC 1.5.1.3). Catalysed by dihydrofolate reductase: PGTG_11433.
  Folate <=> Tetrahydrofolate. Tetrahydrofolate + 2 NAD+ <=> Folate + 2 NADH + 2 H+ (R00937, EC 1.5.1.3). Catalysed by dihydrofolate reductase: PGTG_11433.
  5,10-Methylenetetrahydrofolate <=> 5-Methyltetrahydrofolate. 5-Methyltetrahydrofolate + NADP+ <=> 5,10-Methylenetetrahydrofolate + NADPH + H+ (R01224, EC 1.5.1.53). Catalysed by methylenetetrahydrofolate reductase (NADPH): PGTG_02893, PGTG_15769.
  Folinic acid <=> 5,10-Methenyltetrahydrofolate. ATP + Folinic acid + H+ <=> ADP + Orthophosphate + 5,10-Methenyltetrahydrofolate (R02301, EC 6.3.3.2). Catalysed by 5-formyltetrahydrofolate cyclo-ligase: PGTG_15714, PGTG_16449, PGTG_18175.
  Tetrahydrofolate <=> 5,10-Methenyltetrahydrofolate. 5'-Phosphoribosylglycinamide + 5,10-Methenyltetrahydrofolate + H2O <=> 5'-Phosphoribosyl-N-formylglycinamide + Tetrahydrofolate (R04326, EC 2.1.2.2). Catalysed by phosphoribosylglycinamide formyltransferase: PGTG_03242.
  Folate <=> Tetrahydrofolate. Tetrahydrofolate + 2 NADP+ <=> Folate + 2 NADPH + 2 H+ (R00940, EC 1.5.1.3). Catalysed by dihydrofolate reductase: PGTG_11433.
  Dihydrofolate <=> Folate. Dihydrofolate + NADP+ <=> Folate + NADPH + H+ (R02236, EC 1.5.1.3). Catalysed by dihydrofolate reductase: PGTG_11433.
  Thiosulfate <=> Sulfite. Thiosulfate + Cyanide ion <=> Sulfite + Thiocyanate (R01931, EC 2.8.1.1). Catalysed by thiosulfate/3-mercaptopyruvate sulfurtransferase: PGTG_09551.
  ADP <=> AMP. ADP + H2O <=> AMP + Orthophosphate (R00122, EC 3.6.1.5). Catalysed by Golgi apyrase: PGTG_08877.
  AMP <=> Adenosine. ATP + Adenosine <=> ADP + AMP (R00185, EC 2.7.1.20). Catalysed by adenosine kinase: PGTG_03432.
  Adenosine <=> Adenine. Adenosine + Orthophosphate <=> Adenine + alpha-D-Ribose 1-phosphate (R01561, EC 2.4.2.1). Catalysed by purine-nucleoside phosphorylase: PGTG_02143, PGTG_20130.
  AMP <=> Adenine. AMP + Diphosphate <=> Adenine + 5-Phospho-alpha-D-ribose 1-diphosphate (R00190, EC 2.4.2.7). Catalysed by adenine phosphoribosyltransferase: PGTG_10628.
  ATP <=> 3',5'-Cyclic AMP. ATP <=> 3',5'-Cyclic AMP + Diphosphate (R00089, EC 4.6.1.1). Catalysed by adenylate cyclase: PGTG_18866.
  dATP <=> dADP. dATP + Pyruvate <=> dADP + Phosphoenolpyruvate (R01138, EC 2.7.1.40). Catalysed by pyruvate kinase: PGTG_16473.
  dADP <=> dAMP. ATP + dAMP <=> ADP + dADP (R01547, EC 2.7.4.3). Catalysed by adenylate kinase: PGTG_01071; adenylate kinase: PGTG_01343.
  dAMP <=> Deoxyadenosine. dAMP + H2O <=> Deoxyadenosine + Orthophosphate (R02088, EC 3.1.3.5, 3.1.3.89). Catalysed by 5'/3'-nucleotidase: PGTG_05726; 5'-deoxynucleotidase: PGTG_06099, PGTG_11011.
  Deoxyadenosine <=> Adenine. Deoxyadenosine + Orthophosphate <=> Adenine + 2-Deoxy-D-ribose 1-phosphate (R02557, EC 2.4.2.1). Catalysed by purine-nucleoside phosphorylase: PGTG_02143, PGTG_20130.
  1-(5'-Phosphoribosyl)-5-amino-4-imidazolecarboxamide <=> 5-Amino-4-imidazolecarboxyamide. 1-(5'-Phosphoribosyl)-5-amino-4-imidazolecarboxamide + Diphosphate <=> 5-Amino-4-imidazolecarboxyamide + 5-Phospho-alpha-D-ribose 1-diphosphate (R04378, EC 2.4.2.7). Catalysed by adenine phosphoribosyltransferase: PGTG_10628.
  Hypoxanthine <=> Deoxyinosine. Deoxyinosine + Orthophosphate <=> Hypoxanthine + 2-Deoxy-D-ribose 1-phosphate (R02748, EC 2.4.2.1). Catalysed by purine-nucleoside phosphorylase: PGTG_02143, PGTG_20130.
  Dimethylallyl diphosphate <=> tRNA containing 6-isopentenyladenosine. Dimethylallyl diphosphate + tRNA adenine <=> Diphosphate + tRNA containing 6-isopentenyladenosine (R01122, EC 2.5.1.75). Catalysed by tRNA dimethylallyltransferase: PGTG_03176.
  3-Methyl-2-oxobutanoic acid <=> [Dihydrolipoyllysine-residue (2-methylpropanoyl)transferase] S-(2-methylpropanoyl)dihydrolipoyllysine. 3-Methyl-2-oxobutanoic acid + Enzyme N6-(lipoyl)lysine <=> [Dihydrolipoyllysine-residue (2-methylpropanoyl)transferase] S-(2-methylpropanoyl)dihydrolipoyllysine + CO2 (R01701, EC 1.2.4.4). Catalysed by 2-oxoisovalerate dehydrogenase E1 component subunit alpha: PGTG_08556; 2-oxoisovalerate dehydrogenase E1 component subunit beta: PGTG_01245.
  2-Oxobutanoate <=> 2-(alpha-Hydroxypropyl)thiamine diphosphate. 2-Oxobutanoate + Thiamin diphosphate <=> 2-(alpha-Hydroxypropyl)thiamine diphosphate + CO2 (R10996, EC 1.2.4.4). Catalysed by 2-oxoisovalerate dehydrogenase E1 component subunit alpha: PGTG_08556; 2-oxoisovalerate dehydrogenase E1 component subunit beta: PGTG_01245.
  2-(alpha-Hydroxypropyl)thiamine diphosphate <=> Enzyme N6-(S-propyldihydrolipoyl)lysine. 2-(alpha-Hydroxypropyl)thiamine diphosphate + Enzyme N6-(lipoyl)lysine <=> Enzyme N6-(S-propyldihydrolipoyl)lysine + Thiamin diphosphate (R10997, EC 1.2.4.4). Catalysed by 2-oxoisovalerate dehydrogenase E1 component subunit alpha: PGTG_08556; 2-oxoisovalerate dehydrogenase E1 component subunit beta: PGTG_01245.
  (S)-3-Methyl-2-oxopentanoic acid <=> [Dihydrolipoyllysine-residue (2-methylpropanoyl)transferase] S-(2-methylbutanoyl)dihydrolipoyllysine. (S)-3-Methyl-2-oxopentanoic acid + Enzyme N6-(lipoyl)lysine <=> [Dihydrolipoyllysine-residue (2-methylpropanoyl)transferase] S-(2-methylbutanoyl)dihydrolipoyllysine + CO2 (R04225, EC 1.2.4.4). Catalysed by 2-oxoisovalerate dehydrogenase E1 component subunit alpha: PGTG_08556; 2-oxoisovalerate dehydrogenase E1 component subunit beta: PGTG_01245.
  (S)-2-Methylbutanoyl-CoA <=> [Dihydrolipoyllysine-residue (2-methylpropanoyl)transferase] S-(2-methylbutanoyl)dihydrolipoyllysine. (S)-2-Methylbutanoyl-CoA + Enzyme N6-(dihydrolipoyl)lysine <=> CoA + [Dihydrolipoyllysine-residue (2-methylpropanoyl)transferase] S-(2-methylbutanoyl)dihydrolipoyllysine (R03174, EC 2.3.1.168). Catalysed by 2-oxoisovalerate dehydrogenase E2 component (dihydrolipoyl transacylase): PGTG_17722.
  D-Fructose <=> D-Fructose 6-phosphate. ATP + D-Fructose <=> ADP + D-Fructose 6-phosphate (R00760, EC 2.7.1.1). Catalysed by hexokinase: PGTG_17913, PGTG_18333, PGTG_20026, PGTG_21618, PGTG_21621.
  D-Fructose 1-phosphate <=> Glycerone phosphate. D-Fructose 1-phosphate <=> Glycerone phosphate + D-Glyceraldehyde (R02568, EC 4.1.2.13). Catalysed by fructose-bisphosphate aldolase, class II: PGTG_01136.
  alpha-D-Glucose <=> beta-D-Glucose (R01602, EC 5.1.3.3). Catalysed by aldose 1-epimerase: PGTG_07754, PGTG_14634.
  beta-D-Glucose <=> beta-D-Glucose 6-phosphate. ATP + beta-D-Glucose <=> ADP + beta-D-Glucose 6-phosphate (R01600, EC 2.7.1.1). Catalysed by hexokinase: PGTG_17913, PGTG_18333, PGTG_20026, PGTG_21618, PGTG_21621.
  alpha-D-Glucose <=> Dextrin. Dextrin + H2O <=> D-Glucose + Dextrin (R01791, EC 3.2.1.3). Catalysed by glucoamylase: PGTG_02336, PGTG_08226, PGTG_15131.
  CMP <=> Cytidine. CMP + H2O <=> Cytidine + Orthophosphate (R00511, EC 3.1.3.5). Catalysed by 5'/3'-nucleotidase: PGTG_05726.
  Cytidine <=> Uridine. Cytidine + H2O <=> Uridine + Ammonia (R01878, EC 3.5.4.5). Catalysed by cytidine deaminase: PGTG_03812.
  Uracil <=> Pseudouridine 5'-phosphate. Uracil + D-Ribose 5-phosphate <=> Pseudouridine 5'-phosphate + H2O (R01055, EC 4.2.1.70). Catalysed by pseudouridylate synthase / pseudouridine kinase: PGTG_18917.
  CTP <=> CDP. CTP + H2O <=> CDP + Orthophosphate (R00569, EC 3.6.1.5). Catalysed by Golgi apyrase: PGTG_08877.
  CDP <=> CMP. ATP + CMP <=> ADP + CDP (R00512, EC 2.7.4.14). Catalysed by UMP-CMP kinase: PGTG_01616, PGTG_02630.
  CDP <=> CMP. CDP + H2O <=> CMP + Orthophosphate (R00514, EC 3.6.1.5). Catalysed by Golgi apyrase: PGTG_08877.
  UTP <=> UDP. UTP + H2O <=> UDP + Orthophosphate (R00159, EC 3.6.1.5). Catalysed by Golgi apyrase: PGTG_08877.
  dUDP <=> dUMP. ATP + dUMP <=> ADP + dUDP (R02098, EC 2.7.4.9). Catalysed by dTMP kinase: PGTG_04435.
  dUMP <=> dCMP. dCMP + H2O <=> dUMP + Ammonia (R01663, EC 3.5.4.12). Catalysed by dCMP deaminase: PGTG_18310.
  D-Proline <=> 1-Pyrroline-2-carboxylate. D-Proline + Oxygen <=> 1-Pyrroline-2-carboxylate + Hydrogen peroxide (R02894, EC 1.4.3.3). Catalysed by D-amino-acid oxidase: PGTG_01689, PGTG_18680.
  Cadaverine <=> 5-Aminopentanal. Cadaverine + H2O + Oxygen <=> 5-Aminopentanal + Ammonia + Hydrogen peroxide (R06740, EC 1.4.3.21). Catalysed by primary-amine oxidase: PGTG_11426.
  (S)-2,3,4,5-Tetrahydropyridine-2-carboxylate <=> L-Pipecolate. L-Pipecolate + Oxygen <=> (S)-2,3,4,5-Tetrahydropyridine-2-carboxylate + Hydrogen peroxide (R02204, EC 1.5.3.7). Catalysed by sarcosine oxidase / L-pipecolate oxidase: PGTG_09157.
  L-Serine <=> L-Cysteine. L-Serine + Hydrogen sulfide <=> L-Cysteine + H2O (R00891, EC 4.2.1.22). Catalysed by cystathionine beta-synthase: PGTG_00600.
  L-Serine <=> 5,10-Methylenetetrahydromethanopterin. L-Serine + 5,6,7,8-Tetrahydromethanopterin <=> 5,10-Methylenetetrahydromethanopterin + Glycine + H2O (R09099, EC 2.1.2.1). Catalysed by glycine hydroxymethyltransferase: PGTG_05338, PGTG_09674.
  UDP-N-acetyl-alpha-D-glucosamine <=> Chitin. UDP-N-acetyl-alpha-D-glucosamine + Chitin <=> UDP + Chitin (R02335, EC 2.4.1.16). Catalysed by chitin synthase: PGTG_02527, PGTG_03325, PGTG_04483, PGTG_08730, PGTG_09939, PGTG_10666, PGTG_14920, PGTG_17815, PGTG_20839, PGTG_21586.
  Chitin <=> N-Acetyl-D-glucosamine. Chitin + H2O <=> N-Acetyl-D-glucosamine + Chitin (R01206, EC 3.2.1.14). Catalysed by chitinase: PGTG_02094, PGTG_02187, PGTG_03208, PGTG_04152, PGTG_05680, PGTG_05703, PGTG_05714, PGTG_07009, PGTG_08849, PGTG_10168, PGTG_10407, PGTG_15122, PGTG_15572, PGTG_15914, PGTG_18387, PGTG_18437.
  Chitin <=> Chitosan. Chitin + n H2O <=> Chitosan + n Acetate (R02333, EC 3.5.1.41). Catalysed by chitin deacetylase: PGTG_07101, PGTG_11773, PGTG_21468.
  Chitin <=> Chitobiose. Chitin + H2O <=> Chitobiose + Chitin (R02334, EC 3.2.1.14). Catalysed by chitinase: PGTG_02094, PGTG_02187, PGTG_03208, PGTG_04152, PGTG_05680, PGTG_05703, PGTG_05714, PGTG_07009, PGTG_08849, PGTG_10168, PGTG_10407, PGTG_15122, PGTG_15572, PGTG_15914, PGTG_18387, PGTG_18437.
  Chitobiose <=> N-Acetyl-D-glucosamine. Chitobiose + H2O <=> 2 N-Acetyl-D-glucosamine (R00022, EC 3.2.1.52). Catalysed by hexosaminidase: PGTG_17123.
  Uroporphyrinogen I <=> Coproporphyrinogen I. Uroporphyrinogen I <=> Coproporphyrinogen I + 4 CO2 (R04972, EC 4.1.1.37). Catalysed by uroporphyrinogen decarboxylase: PGTG_08867.
  Heme <=> Cytochrome c. Cytochrome c <=> Apocytochrome c + Heme (R02480, EC 4.4.1.17). Catalysed by cytochrome c heme-lyase: PGTG_00085, PGTG_01941.
  Heme <=> Heme O. Heme + H2O + trans,trans-Farnesyl diphosphate <=> Heme O + Diphosphate (R07411, EC 2.5.1.141). Catalysed by heme o synthase: PGTG_18956, PGTG_22769.
  Heme O <=> Heme A. Heme O + H2O + 2 Acceptor <=> Heme A + 2 Reduced acceptor (R07412, EC 1.17.99.9). Catalysed by heme a synthase: PGTG_07491, PGTG_12543.
  Hydroxyproline <=> L-1-Pyrroline-3-hydroxy-5-carboxylate. Hydroxyproline + NAD+ <=> L-1-Pyrroline-3-hydroxy-5-carboxylate + NADH + H+ (R03291, EC 1.5.1.2). Catalysed by pyrroline-5-carboxylate reductase: PGTG_01617.
  Hydroxyproline <=> L-1-Pyrroline-3-hydroxy-5-carboxylate. Hydroxyproline + NADP+ <=> L-1-Pyrroline-3-hydroxy-5-carboxylate + NADPH + H+ (R03293, EC 1.5.1.2). Catalysed by pyrroline-5-carboxylate reductase: PGTG_01617.
  alpha-D-Ribose 1-phosphate <=> D-Ribose 5-phosphate (R01057, EC 5.4.2.2). Catalysed by phosphoglucomutase: PGTG_06082, PGTG_13901.
  UMP <=> Uridine. UMP + H2O <=> Uridine + Orthophosphate (R00963, EC 3.1.3.5). Catalysed by 5'/3'-nucleotidase: PGTG_05726.
  UMP <=> Uracil. UMP + Diphosphate <=> Uracil + 5-Phospho-alpha-D-ribose 1-diphosphate (R00966, EC 2.4.2.9). Catalysed by uracil phosphoribosyltransferase: PGTG_06364, PGTG_17453, PGTG_19270.
  Riboflavin <=> FMN. FMN + H2O <=> Riboflavin + Orthophosphate (R00548, EC 3.1.3.2). Catalysed by low molecular weight phosphotyrosine protein phosphatase: PGTG_10493.
  Thiamin diphosphate <=> Thiamin triphosphate. Thiamin diphosphate + ADP <=> Thiamin triphosphate + AMP (R11319, EC 2.7.4.3). Catalysed by adenylate kinase: PGTG_01071.
  1-Phosphatidyl-D-myo-inositol <=> Inositol 1-phosphate. 1-Phosphatidyl-D-myo-inositol + H2O <=> Inositol 1-phosphate + 1,2-Diacyl-sn-glycerol (R03332, EC 3.1.4.11, 4.6.1.13). Catalysed by 1-phosphatidylinositol phosphodiesterase: PGTG_06638, PGTG_22509; phosphatidylinositol phospholipase C, delta: PGTG_13407.
  Inositol 1-phosphate <=> myo-Inositol. Inositol 1-phosphate + H2O <=> myo-Inositol + Orthophosphate (R01185, EC 3.1.3.25). Catalysed by myo-inositol-1(or 4)-monophosphatase: PGTG_01341.
  myo-Inositol + CDP-diacylglycerol <=> 1-Phosphatidyl-D-myo-inositol. CDP-diacylglycerol + myo-Inositol <=> CMP + 1-Phosphatidyl-D-myo-inositol (R01802, EC 2.7.8.11). Catalysed by CDP-diacylglycerol--inositol 3-phosphatidyltransferase: PGTG_01285.
  1-Phosphatidyl-D-myo-inositol <=> 1-Phosphatidyl-1D-myo-inositol 3-phosphate. ATP + 1-Phosphatidyl-D-myo-inositol <=> ADP + 1-Phosphatidyl-1D-myo-inositol 3-phosphate (R03362, EC 2.7.1.137). Catalysed by phosphatidylinositol 3-kinase: PGTG_16800.
  1-Phosphatidyl-D-myo-inositol <=> 1-Phosphatidyl-1D-myo-inositol 3-phosphate. 1-Phosphatidyl-1D-myo-inositol 3-phosphate + H2O <=> 1-Phosphatidyl-D-myo-inositol + Orthophosphate (R03363, EC 3.1.3.67). Catalysed by phosphatidylinositol-3,4,5-trisphosphate 3-phosphatase and dual-specificity protein phosphatase PTEN: PGTG_09640.
  1-Phosphatidyl-D-myo-inositol <=> 1-Phosphatidyl-1D-myo-inositol 4-phosphate. 1-Phosphatidyl-1D-myo-inositol 4-phosphate + H2O <=> 1-Phosphatidyl-D-myo-inositol + Orthophosphate (R11680, EC 3.1.3.-). Catalysed by phosphatidylinositol 4-phosphatase: PGTG_09905; phosphatidylinositol 4-phosphatase: PGTG_01196.
  1-Phosphatidyl-1D-myo-inositol 4-phosphate <=> 1-Phosphatidyl-D-myo-inositol 4,5-bisphosphate. 1-Phosphatidyl-D-myo-inositol 4,5-bisphosphate + H2O <=> 1-Phosphatidyl-1D-myo-inositol 4-phosphate + Orthophosphate (R04404, EC 3.1.3.36). Catalysed by inositol polyphosphate 5-phosphatase INPP5B/F: PGTG_21647; synaptojanin: PGTG_21656.
  (GlcN)1 (Ino(acyl)-P)1 (Man)3 (EtN)1 (P)1 <=> (GlcN)1 (Ino(acyl)-P)1 (Man)4 (EtN)1 (P)1. Dolichyl phosphate D-mannose + G00149 <=> Dolichyl phosphate + G00140 (R07129, EC 2.4.1.-). Catalysed by GPI mannosyltransferase 4: PGTG_21881.
  (GlcN)1 (Ino(acyl)-P)1 (Man)4 (EtN)1 (P)1 <=> (GlcN)1 (Ino(acyl)-P)1 (Man)4 (EtN)2 (P)2. Phosphatidylethanolamine + G00140 <=> 1,2-Diacyl-sn-glycerol + G00141 (R05923, EC 2.7.-.-). Catalysed by GPI ethanolamine phosphate transferase 2/3 subunit F: PGTG_14940; GPI ethanolamine phosphate transferase 3 subunit O: PGTG_00345.
  (GlcN)1 (Ino(acyl)-P)1 (Man)4 (EtN)2 (P)2 <=> (GlcN)1 (Ino(acyl)-P)1 (Man)4 (EtN)3 (P)3. Phosphatidylethanolamine + G00141 <=> 1,2-Diacyl-sn-glycerol + G00151 (R05924, EC 2.7.-.-). Catalysed by GPI ethanolamine phosphate transferase 2/3 subunit F: PGTG_14940; ethanolamine phosphate transferase 2 subunit G: PGTG_03666.
  Menaquinone <=> Menaquinol. Menaquinone + H+ + NADH <=> Menaquinol + NAD+ (R02964, EC 1.6.5.2). Catalysed by NAD(P)H dehydrogenase (quinone): PGTG_18059.
  4-Hydroxybenzoate <=> Benzoate. Benzoate + [Reduced NADPH---hemoprotein reductase] + Oxygen <=> 4-Hydroxybenzoate + [Oxidized NADPH---hemoprotein reductase] + H2O (R01295, EC 1.14.14.92). Catalysed by benzoate 4-monooxygenase: PGTG_21421.
  2-Polyprenyl-6-methoxy-1,4-benzoquinone <=> 2-Polyprenyl-3-methyl-6-methoxy-1,4-benzoquinone. 2-Polyprenyl-6-methoxy-1,4-benzoquinone + S-Adenosyl-L-methionine <=> 2-Polyprenyl-3-methyl-6-methoxy-1,4-benzoquinone + S-Adenosyl-L-homocysteine (R08774). Catalysed by 2-methoxy-6-polyprenyl-1,4-benzoquinol methylase: PGTG_08186.
  L-Homocysteine <=> L-Methionine. S-Methyl-L-methionine + L-Homocysteine <=> 2 L-Methionine (R11063, EC 2.1.1.10). Catalysed by homocysteine S-methyltransferase: PGTG_03667.
  Sucrose <=> D-Glucose + D-Fructose. Sucrose + H2O <=> D-Fructose + D-Glucose (R00801, EC 3.2.1.20, 3.2.1.26). Catalysed by alpha-glucosidase: PGTG_01888; beta-fructofuranosidase: PGTG_04816, PGTG_07938.
  alpha,alpha-Trehalose <=> D-Glucose. alpha,alpha-Trehalose + H2O <=> 2 D-Glucose (R00010, EC 3.2.1.28). Catalysed by alpha,alpha-trehalase: PGTG_12486, PGTG_18994, PGTG_19896; alpha,alpha-trehalase: PGTG_13445.
  UDP-glucose <=> alpha,alpha'-Trehalose 6-phosphate. UDP-glucose + alpha-D-Glucose 6-phosphate <=> UDP + alpha,alpha'-Trehalose 6-phosphate (R02737, EC 2.4.1.15). Catalysed by trehalose 6-phosphate synthase: PGTG_06208; trehalose 6-phosphate synthase/phosphatase: PGTG_10139, PGTG_13607.
  alpha,alpha'-Trehalose 6-phosphate <=> alpha,alpha-Trehalose. alpha,alpha'-Trehalose 6-phosphate + H2O <=> alpha,alpha-Trehalose + Orthophosphate (R02778, EC 3.1.3.12). Catalysed by trehalose 6-phosphate synthase/phosphatase: PGTG_10139, PGTG_13607.
  Cellulose <=> Cellobiose. Cellulose + H2O <=> Cellulose + Cellobiose (R02886, EC 3.2.1.91). Catalysed by cellulose 1,4-beta-cellobiosidase: PGTG_00929, PGTG_06685, PGTG_06688, PGTG_13706, PGTG_13714, PGTG_17415, PGTG_17833, PGTG_20418.
  Cellobiose <=> D-Glucose. Cellobiose + H2O <=> 2 D-Glucose (R00306, EC 3.2.1.21). Catalysed by beta-glucosidase: PGTG_00003, PGTG_00004.
  Cellulose <=> Cellodextrin. Cellulose + H2O <=> Cellulose + Cellodextrin (R11307, EC 3.2.1.4). Catalysed by endoglucanase: PGTG_11725, PGTG_18155, PGTG_18248, PGTG_18254, PGTG_18269, PGTG_18610, PGTG_18615, PGTG_21886, PGTG_22241.
  Cellodextrin <=> Cellobiose. Cellodextrin + (n-2) H2O <=> (n-2) D-Glucose + Cellobiose (R02887, EC 3.2.1.21). Catalysed by beta-glucosidase: PGTG_00003, PGTG_00004.
  Cellodextrin <=> Cellobiose (R11308, EC 3.2.1.4, 3.2.1.91). Catalysed by endoglucanase: PGTG_11725, PGTG_18155, PGTG_18248, PGTG_18254, PGTG_18269, PGTG_18610, PGTG_18615, PGTG_21886, PGTG_22241; cellulose 1,4-beta-cellobiosidase: PGTG_00929, PGTG_06685, PGTG_06688, PGTG_13706, PGTG_13714, PGTG_17415, PGTG_17833, PGTG_20418.
  UDP-glucose <=> 1,3-beta-D-Glucan. UDP-glucose + 1,3-beta-D-Glucan <=> UDP + 1,3-beta-D-Glucan (R03118, EC 2.4.1.34). Catalysed by 1,3-beta-glucan synthase: PGTG_00125.
  1,3-beta-D-Glucan <=> D-Glucose. 1,3-beta-D-Glucan + H2O <=> D-Glucose + 1,3-beta-D-Glucan (R00308, EC 3.2.1.58). Catalysed by glucan 1,3-beta-glucosidase: PGTG_00923, PGTG_02877, PGTG_04377, PGTG_09384, PGTG_11032.
  beta-D-Glucoside <=> D-Glucose. beta-D-Glucoside + H2O <=> D-Glucose + ROH (R03527, EC 3.2.1.21). Catalysed by beta-glucosidase: PGTG_00003, PGTG_00004.
  D-Glucuronolactone <=> D-Glucarate. D-Glucuronolactone + NAD+ + 2 H2O <=> D-Glucarate + NADH + H+ (R02957, EC 1.2.1.3). Catalysed by aldehyde dehydrogenase (NAD+): PGTG_05992, PGTG_15008, PGTG_15009, PGTG_15016, PGTG_20239.
  L-Xylulose <=> L-Arabitol. L-Arabitol + NAD+ <=> L-Xylulose + NADH + H+ (R01903, EC 1.1.1.12). Catalysed by L-arabinitol 4-dehydrogenase: PGTG_15693, PGTG_15701, PGTG_16500, PGTG_16501.
  O-Succinyl-L-homoserine <=> 2-Oxobutanoate. O-Succinyl-L-homoserine + H2O <=> 2-Oxobutanoate + Succinate + Ammonia (R00999, EC 2.5.1.48). Catalysed by cystathionine gamma-synthase: PGTG_08342.
  O-Succinyl-L-homoserine <=> L-Homocysteine. O-Succinyl-L-homoserine + Hydrogen sulfide <=> L-Homocysteine + Succinate (R01288, EC 2.5.1.48). Catalysed by cystathionine gamma-synthase: PGTG_08342.
  Indole-3-acetaldehyde <=> Indole-3-acetate. Indole-3-acetaldehyde + NAD+ + H2O <=> Indole-3-acetate + NADH + H+ (R02678, EC 1.2.1.3). Catalysed by aldehyde dehydrogenase (NAD+): PGTG_05992, PGTG_15008, PGTG_15009, PGTG_15016, PGTG_20239.
  L-Tryptophan <=> Indolepyruvate. L-Tryptophan + 2-Oxoglutarate <=> Indolepyruvate + L-Glutamate (R00684, EC 2.6.1.27). Catalysed by tryptophan aminotransferase: PGTG_01133.
  L-Formylkynurenine <=> Formylanthranilate. L-Formylkynurenine + H2O <=> Formylanthranilate + L-Alanine (R03936, EC 3.7.1.3). Catalysed by kynureninase: PGTG_18997.
